AGORA2 Escherichia coli B354: Citric acid cycle
Organism: Escherichia coli B354
26 reactions and 38 genes.

1. aconitase (half-reaction A, Citrate hydro-lyase), EC 4.2.1.3
   Citrate ⇌ cis-Aconitate + H2O  (cytosol)
   Genes: ECEG_RS19570 or (ECEG_RS13865 and ECEG_RS13865)

2. aconitase (half-reaction B, Isocitrate hydro-lyase), EC 4.2.1.3
   cis-Aconitate + H2O ⇌ Isocitrate  (cytosol)
   Genes: ECEG_RS19570 or (ECEG_RS13865 and ECEG_RS13865)

3. isocitrate dehydrogenase NAD irreversible
   Isocitrate + NAD+ → 2-Oxoglutarate + CO2 + NADH  (cytosol)

4. 2-oxoglutarate dehydrogenase, EC 1.2.4.2
   2-Oxoglutarate + H+ + Thiamine diphosphate → 3-Carboxy-1-hydroxypropyl-ThPP + CO2  (cytosol)
   Genes: 550677.3.1131_11.peg or 550677.3.1132_12.peg or 550677.3.504_13.peg

5. 3-Carboxy-1-hydroxypropyl-ThPP:lipoamide, EC 1.2.4.2
   3-Carboxy-1-hydroxypropyl-ThPP + lipoamide ⇌ S-Succinyldihydrolipoamide + Thiamine diphosphate  (cytosol)
   Genes: 550677.3.1131_11.peg or 550677.3.1132_12.peg or 550677.3.504_13.peg

6. Isocitrate Dehydrogenase (NADP), EC 1.1.1.42
   Isocitrate + NADP+ → 2-Oxoglutarate + CO2 + NADPH  (cytosol)
   Genes: 550677.3.2581_7.peg or 550677.3.2604_7.peg

7. Isocitrate lyase, EC 4.1.3.1
   Isocitrate → glyoxylate + Succinate  (cytosol)
   Genes: 550677.3.4_41.peg

8. succinate dehydrogenase
   FAD + Succinate → FADH2 + Fumarate  (cytosol)

9. fumarate reductase, EC 1.3.99.1
   Fumarate + Menaquinol 8 → Menaquinone 8 + Succinate  (cytosol)
   Genes: 550677.3.149_26.peg or 550677.3.150_24.peg

10. Malate dehydrogenase (menaquinone 8 as acceptor), EC 1.1.5.4
   L-malate + Menaquinone 8 → Menaquinol 8 + Oxaloacetate  (cytosol)
   Genes: 550677.3.1758_40.peg

11. Malate Dehydrogenase, EC 1.1.1.299, 1.1.1.37
   L-malate + NAD+ ⇌ H+ + NADH + Oxaloacetate  (cytosol)
   Genes: 550677.3.2070_38.peg or 550677.3.3792_38.peg

12. ITP oxaloacetate carboxy lyase adding ITP phosphoenolpyruvate forming, irreversible
   ITP(3-) + Oxaloacetate → CO2 + IDP(3-) + Phosphoenolpyruvate  (cytosol)
   Genes: ECEG_RS01825

13. phosphoenolpyruvate carboxykinase, EC 4.1.1.49
   ATP + Oxaloacetate ⇌ ADP + CO2 + Phosphoenolpyruvate  (cytosol)

14. Oxaloacetate synthase, reversible, EC 2.3.3.1, 2.3.3.3, 4.1.3.7
   Citrate + CoA + H+ ⇌ Acetyl-CoA + H2O + Oxaloacetate  (cytosol)
   Genes: 550677.3.1125.peg

15. succinate dehydrogenase (irreversible) (menaquinone8)
   Menaquinone 8 + Succinate → Fumarate + Menaquinol 8  (cytosol)
   Genes: 550677.3.1127_29.peg or 550677.3.1128_33.peg

16. fumarate reductase, EC 1.3.99.1
   2-Demethylmenaquinol 8 + Fumarate → 2-Demethylmenaquinone 8 + Succinate  (cytosol)
   Genes: 550677.3.149_26.peg or 550677.3.150_24.peg

17. succinate dehydrogenase (irreversible), EC 1.3.5.2
   Ubiquinone-8 + Succinate → Fumarate + Ubiquinol-8  (cytosol)
   Genes: 550677.3.1127_29.peg or 550677.3.1128_33.peg

18. fumarate reductase, EC 1.3.99.1
   Fumarate + Ubiquinol-8 → Ubiquinone-8 + Succinate  (cytosol)

19. succinyl-CoA synthetase (ADP-forming), EC 6.2.1.5
   ATP + CoA + Succinate ⇌ ADP + phosphate + Succinyl-CoA  (cytosol)
   Genes: 550677.3.1133_21.peg or 550677.3.1134_20.peg

20. succinyl-CoA:enzyme N6-(dihydrolipoyl)lysine S-succinyltransferase, irreversible
   dihydrolipoamide + Succinyl-CoA → S-Succinyldihydrolipoamide + CoA  (cytosol)
   Genes: 550677.3.1131_11.peg or 550677.3.1132_12.peg or 550677.3.504_13.peg

21. Fumarase, EC 4.2.1.2
   Fumarate + H2O ⇌ L-malate  (cytosol)
   Genes: 550677.3.1138_37.peg or 550677.3.117_34.peg or 550677.3.135_36.peg or 550677.3.2994_36.peg or 550677.3.2995_34.peg

22. (S)-Malate:FAD oxidoreductase, irreversible
   FAD + L-malate → FADH2 + Oxaloacetate  (cytosol)
   Genes: WP_000758074.1 or ECEG_RS09535

23. Malate dehydrogenase (ubiquinone 8 as acceptor), EC 1.1.5.4
   L-malate + Ubiquinone-8 → Oxaloacetate + Ubiquinol-8  (cytosol)
   Genes: 550677.3.1758_40.peg

24. malic enzyme (NAD), EC 1.1.1.38
   L-malate + NAD+ → CO2 + NADH + Pyruvate  (cytosol)
   Genes: ECEG_RS13140 or WP_000433464.1

25. Citrate Lyase, EC 4.1.3.6
   Citrate → Acetate + Oxaloacetate  (cytosol)
   Genes: ECEG_RS17040 or ECEG_RS17045 or ECEG_RS17035

26. succinate dehyrdogenase, EC 1.3.99.1
   FADH2 + Ubiquinone-8 ⇌ FAD + Ubiquinol-8  (cytosol)
   Genes: ((ECEG_RS21190 or ECEG_RS16575) and (WP_000775540.1 or ECEG_RS21185 or ECEG_RS16580)) or ECEG_RS16590 or ECEG_RS16585

Genes: 550677.3.1131_11.peg, 550677.3.1132_12.peg, 550677.3.504_13.peg, ECEG_RS19570, ECEG_RS13865, ECEG_RS17040, ECEG_RS17045, ECEG_RS17035, 550677.3.149_26.peg, 550677.3.150_24.peg, 550677.3.1138_37.peg, 550677.3.117_34.peg, 550677.3.135_36.peg, 550677.3.2994_36.peg, 550677.3.2995_34.peg, 550677.3.2581_7.peg, 550677.3.2604_7.peg, 550677.3.4_41.peg, WP_000758074.1, ECEG_RS09535, 550677.3.2070_38.peg, 550677.3.3792_38.peg, 550677.3.1758_40.peg, ECEG_RS13140, WP_000433464.1, ECEG_RS01825, 550677.3.1125.peg, ECEG_RS21190, ECEG_RS16575, WP_000775540.1, ECEG_RS21185, ECEG_RS16580, ECEG_RS16590, ECEG_RS16585, 550677.3.1127_29.peg, 550677.3.1128_33.peg, 550677.3.1133_21.peg, 550677.3.1134_20.peg